Nitrogen cycle - Psychrobacter cibarius
KEGG pathway pcia01310
Organism: Psychrobacter cibarius (Prokaryotes > Bacteria > other Gammaproteobacteria > Psychrobacter)
The steps and any description are KEGG's general ones. This genome's genes are matched to them by orthology.
Class: Pathway map

## Dissimilatory nitrate reduction, nitrate => ammonia (module M00530, complete in this genome)
(1) Nitrate => Nitrite. Nitrite + Acceptor + H2O <=> Nitrate + Reduced acceptor (R00798, EC 1.7.99.-). Catalysed by nitrate reductase / nitrite oxidoreductase, alpha subunit: Q6344_10665; nitrate reductase / nitrite oxidoreductase, beta subunit: narH (Q6344_10670); assimilatory nitrate reductase catalytic subunit: Q6344_06470; nitrate reductase gamma subunit: narI (Q6344_10680). Alternatively: Nitrate + Hydroquinone <=> Nitrite + Quinone + H2O (R09497, EC 1.7.5.1). Catalysed by nitrate reductase / nitrite oxidoreductase, alpha subunit: Q6344_10665; nitrate reductase / nitrite oxidoreductase, beta subunit: narH; nitrate reductase gamma subunit: narI.
(2) Nitrite => Ammonia. Ammonia + 3 NAD+ + 2 H2O <=> Nitrite + 3 NADH + 3 H+ (R00787, EC 1.7.1.15, 1.7.1.4). Catalysed by nitrite reductase (NADH) large subunit: nirB (Q6344_06450); nitrite reductase (NADH) small subunit: nirD (Q6344_06445); nitrite reductase [NAD(P)H] large subunit: Q6344_06465.

## Modules complete in this genome
Dissimilatory nitrate reduction, nitrate => ammonia (M00530)
